Folate Metabolism in an organism or community that the file does not name
Subsystem of universe_archaea (cdanielmachado/carveme), a genome-scale metabolic model of an organism or community that the file does not name. It holds 20 reactions.
The model file names no subsystems; reactions are grouped by the subsystem or pathway that their identifiers have in BiGG, VMH, KEGG or MetaCyc, so a group may be only a fragment of its pathway.

reaction | equation | compartment | EC | gene rule | PMID
Alkaline phosphatase  Dihydroneopterin | 2-Amino-4-hydroxy-6-(erythro-1,2,3-trihydroxypropyl)dihydropteridine triphosphate + 3 H2O → Dihydroneopterin + 2 H+ + 3 Phosphate | cytosol | 3.1.3.1 | - | -
Folate reductase | Folate + Nicotinamide adenine dinucleotide phosphate - reduced + H+ → 7,8-Dihydrofolate + Nicotinamide adenine dinucleotide phosphate | cytosol | 1.5.1.3 | - | -
Formimidoyltransferase cyclodeaminase reversible | 5-Formiminotetrahydrofolate + 2 H+ → 5,10-Methenyltetrahydrofolate + Ammonium | cytosol | 4.3.1.4 | - | -
Methenyltetrahydrofolate cyclohydrolase | H2O + 5,10-Methenyltetrahydrofolate ⇌ 10-Formyltetrahydrofolate + H+ | cytosol | 1.5.1.15, 3.5.4.9 | - | -
Formyltetrahydrofolate deformylase | 10-Formyltetrahydrofolate + H2O → Formate + H+ + 5,6,7,8-Tetrahydrofolate | cytosol | 3.5.1.10 | - | -
Formate-tetrahydrofolate ligase | ATP + Formate + 5,6,7,8-Tetrahydrofolate → 10-Formyltetrahydrofolate + ADP + Phosphate | cytosol | 6.3.4.3 | - | -
Glycine Cleavage System | Glycine + Nicotinamide adenine dinucleotide + 5,6,7,8-Tetrahydrofolate → CO2 + 5,10-Methylenetetrahydrofolate + Nicotinamide adenine dinucleotide - reduced + Ammonium | cytosol | 1.4.4.2, 1.8.1.4, 2.1.2.10 | - | -
Methylenetetrahydrofolate dehydrogenase (NADP) | 5,10-Methylenetetrahydrofolate + Nicotinamide adenine dinucleotide phosphate ⇌ 5,10-Methenyltetrahydrofolate + Nicotinamide adenine dinucleotide phosphate - reduced | cytosol | 1.5.1.5 | - | -
Methenyltetrahydrofolate cyclohydrolase | H2O + 5,10-Methenyltetrahydrofolate → 10-Formyltetrahydrofolate + H+ | cytosol | 1.5.1.15, 3.5.4.9 | - | -
Tetrahydrofolate aminomethyltransferase | H2O + 5,10-Methenyltetrahydrofolate → 5-Formyltetrahydrofolate + H+ | cytosol | 2.1.2.10 | - | -
Aminomethyltransferase | 5-Formyltetrahydrofolate + H+ → H2O + 5,10-Methenyltetrahydrofolate | cytosol | 2.1.2.10 | - | -
5 formethyltetrahydrofolate cyclo ligase | 5-Formyltetrahydrofolate + ATP → ADP + 5,10-Methenyltetrahydrofolate + Phosphate | cytosol | 6.3.3.2 | - | -
5-Formyltetrahydrofolate | 5-Formyltetrahydrofolate + L-Glutamate → N-Formyl-L-glutamate + 5,6,7,8-Tetrahydrofolate | cytosol | 2.1.2.5 | - | -
Methylenetetrahydrofolate dehydrogenase  NAD | 5,10-Methylenetetrahydrofolate + Nicotinamide adenine dinucleotide → 5,10-Methenyltetrahydrofolate + Nicotinamide adenine dinucleotide - reduced | cytosol | 1.5.1.15 | - | -
5,10-methylenetetrahydrofolate reductase (NADH) | 2 H+ + 5,10-Methylenetetrahydrofolate + Nicotinamide adenine dinucleotide - reduced → 5-Methyltetrahydrofolate + Nicotinamide adenine dinucleotide | cytosol | 1.5.1.20 | - | -
5 10 methylenetetrahydrofolatereductase  NADPH | 2 H+ + 5,10-Methylenetetrahydrofolate + Nicotinamide adenine dinucleotide phosphate - reduced → 5-Methyltetrahydrofolate + Nicotinamide adenine dinucleotide phosphate | cytosol | 1.5.1.20 | - | -
Glycolaldehyde dehydrogenase | Glycolaldehyde + H2O + Nicotinamide adenine dinucleotide → Glycolate + 2 H+ + Nicotinamide adenine dinucleotide - reduced | cytosol | 1.2.1.21 | - | -
2-amino-4-hydroxy-6-hydroxymethyldihydropteridine diphosphokinase | 2 Amino 4 hydroxy 6 hydroxymethyl 7 8 dihydropteridine + ATP → 2 Amino 4 hydroxy 6 hydroxymethyl 7 8 dihydropteridine diphosphate + AMP + H+ | cytosol | - | - | -
Dihydropteroate synthase | 2 Amino 4 hydroxy 6 hydroxymethyl 7 8 dihydropteridine diphosphate + 4-Aminobenzoate → Dihydropteroate + Diphosphate | cytosol | 2.5.1.15 | - | -
Unk 49 | 2-Amino-4-hydroxy-6-(erythro-1,2,3-trihydroxypropyl)dihydropteridine triphosphate + 2 H2O → Dihydroneopterin + H+ + Phosphate + Diphosphate | cytosol | - | - | -